Citric Acid Cycle in an organism or community that the file does not name
Subsystem of SRR9220534.asm1 (Gibbons-Lab/2021_microbiome_course_data), a genome-scale metabolic model of an organism or community that the file does not name. It holds 19 reactions and 41 genes.
The model file names no subsystems; reactions are grouped by the subsystem or pathway that their identifiers have in BiGG, VMH, KEGG or MetaCyc, so a group may be only a fragment of its pathway.

reaction | equation | compartment | EC | gene rule | PMID
AKGDb: Oxoglutarate dehydrogenase (dihydrolipoamide S-succinyltransferase) | CoA + S Succinyldihydrolipoamide -> Dihydrolipoamide + Succinyl-CoA | cytosol | 2.3.1.61 | k141_50_26 | -
SUCOAS: Succinyl-CoA synthetase (ADP-forming) | ATP + CoA + Succinate <-> ADP + Phosphate + Succinyl-CoA | cytosol | 6.2.1.5 | k141_108_279 or k141_50_24 or (k141_50_24 and k141_50_25) | -
FRD | FADH2 + Fumarate -> FAD + Succinate | cytosol | 1.3.5.1 | (k141_50_28 and k141_50_29) or (k141_100_47 and k141_100_48 and k141_100_50) | -
FRD3: Fumarate reductase | 2-Demethylmenaquinol 8 + Fumarate -> 2-Demethylmenaquinone 8 + Succinate | cytosol | 1.3.99.1 | k141_50_29 or (k141_50_28 and k141_50_29) or (k141_100_47 and k141_100_48 and k141_100_49 and k141_100_50) or (k141_50_28 and k141_50_29 and k141_50_30 and k141_50_31) | -
FUM: Fumarase | Fumarate + H2O <-> L-Malate | cytosol | 4.2.1.2 | k141_100_81 or k141_108_448 or k141_108_449 or k141_37_358 or k141_37_359 or (k141_100_81 and k141_108_448) | -
MDH: Malate dehydrogenase | L-Malate + NAD+ <-> H+ + NADH + Oxaloacetate | cytosol | 1.1.1.299, 1.1.1.37 | k141_76_118 or k141_99_36 | -
CS: Citrate synthase | Acetyl-CoA + H2O + Oxaloacetate -> Citrate + CoA + H+ | cytosol | 2.3.3.1, 2.3.3.16, 2.3.3.3 | k141_50_33 or k141_68_3 or k141_97_49 | -
ACONT: Aconitate hydratase | Citrate <-> Isocitrate | cytosol | 4.2.1.3 | k141_20_113 or k141_75_125 or k141_75_126 or k141_75_83 | -
ACONTb: Aconitase (half-reaction B, Isocitrate hydro-lyase) | Cis-Aconitate + H2O <-> Isocitrate | cytosol | 4.2.1.3 | k141_19_22 or k141_20_113 or k141_75_126 or k141_75_83 | -
ICDHyr: Isocitrate dehydrogenase (NADP) | Isocitrate + NADP+ <-> 2-Oxoglutarate + CO2 + NADPH | cytosol | 1.1.1.42 | k141_102_110 | -
AKGDH: 2-Oxogluterate dehydrogenase | 2-Oxoglutarate + CoA + NAD+ -> CO2 + NADH + Succinyl-CoA | cytosol | 1.2.1.52, 1.2.4.2, 1.8.1.4, 2.3.1.61 | (k141_46_96 and k141_75_85) or (k141_50_26 and k141_50_27) or (k141_50_26 and k141_50_27 and k141_75_85) or (k141_50_26 and k141_50_27 and k141_97_22) | -
KGD2: MNXR84838 | 2-Oxoglutarate + CoA + 2 Oxidized ferredoxin -> CO2 + 2 Reduced ferredoxin + H+ + Succinyl-CoA | cytosol | - | k141_50_27 | -
OXGDC: 2 oxoglutarate decarboxylase | 2-Oxoglutarate + H+ -> CO2 + Succinic semialdehyde | cytosol | 4.1.1.71 | k141_50_27 or k141_64_109 or k141_64_17 | -
ACONTa: Aconitase (half-reaction A, Citrate hydro-lyase) | Citrate <-> Cis-Aconitate + H2O | cytosol | 4.2.1.3 | k141_19_22 or k141_20_113 or k141_75_126 or k141_75_83 | -
CITL: Citrate lyase | Citrate -> Acetate + Oxaloacetate | cytosol | 4.1.3.6 | (k141_41_34 and k141_41_35) or (k141_41_33 and k141_41_34 and k141_41_35) or (k141_41_33 and k141_41_34 and k141_41_35 and k141_41_36) | -
MDH2: Malate dehydrogenase (ubiquinone 8 as acceptor) | L-Malate + Ubiquinone-8 -> Oxaloacetate + Ubiquinol-8 | cytosol | - | k141_68_42 | -
MDH3: Malate dehydrogenase (menaquinone 8 as acceptor) | L-Malate + Menaquinone 8 -> Menaquinol 8 + Oxaloacetate | cytosol | - | k141_68_42 | -
FRD2: Fumarate reductase | Fumarate + Menaquinol 8 -> Menaquinone 8 + Succinate | cytosol | - | k141_50_29 or (k141_50_28 and k141_50_29) or (k141_100_47 and k141_100_48 and k141_100_49 and k141_100_50) or (k141_50_28 and k141_50_29 and k141_50_30 and k141_50_31) | -
SUCD1: Succinate dehydrogenase | FADH2 + Fumarate -> FAD + Succinate | cytosol | 1.3.5.1 | k141_37_319 or k141_55_44 or (k141_50_28 and k141_50_29) or (k141_100_47 and k141_100_48 and k141_100_50) or (k141_50_28 and k141_50_29 and k141_50_30 and k141_50_31) | -